One subsystem of KBase model GCF_000007825.1, a genome-scale metabolic model of Bacillus cereus ATCC 14579: 29 reactions and 22 genes.
The model file names no subsystems; reactions are grouped by the subsystem or pathway that their identifiers have in BiGG, VMH, KEGG or MetaCyc, so a group may be only a fragment of its pathway.

1. biotin-carboxyl-carrier-protein:carbon-dioxide ligase (ADP-forming), EC 6.3.4.14
   ATP + H2CO3 + Holo-[carboxylase] <=> ADP + Phosphate + H+ + Carboxybiotin-carboxyl-carrier protein  (cytosol)
   Genes: BC1537 and BC4183 and BC4184

2. Dodecanoyl-[acyl-carrier protein]:malonyl-CoA C-acyltransferase(decarboxylating, oxoacyl- and enoyl-reducing), EC 1.3.1.9, 2.3.1.86
   NADH + 2 H+ + (2E)-Dodecenoyl-[acp] => NAD + Dodecanoyl-ACP  (cytosol)
   Genes: BC1216

3. dodecanoyl-[acyl-carrier-protein]:malonyl-[acyl-carrier-protein] C-acyltransferase (decarboxylating), EC 2.3.1.179, 2.3.1.180, 2.3.1.41
   Dodecanoyl-ACP + Malonyl-acyl-carrierprotein- => CO2 + 3-oxotetradecanoyl-acp + ACP  (cytosol)
   Genes: BC1174 and BC1173

4. (3R)-3-Hydroxytetradecanoyl-[acyl-carrier-protein]:NADP+ oxidoreductase, EC 1.1.1.100, 2.3.1.85, 2.3.1.86
   NADP + HMA <=> NADPH + 3-oxotetradecanoyl-acp  (cytosol)
   Genes: BC1062 and BC4624 and BC1958 and BC4017 and BC3556 and BC3174 and BC3849

5. [Acyl-carrier-protein] acetyltransferase
   CoA + H+ + hexadecanoyl-acp <=> Palmitoyl-CoA + ACP  (cytosol)
   Genes: BC3850

6. Malonyl-CoA:[acyl-carrier-protein] S-malonyltransferase, EC 2.3.1.39, 2.3.1.85, 2.3.1.86
   H+ + Malonyl-CoA + ACP <=> CoA + Malonyl-acyl-carrierprotein-  (cytosol)
   Genes: BC3850

7. butyryl-[acyl-carrier protein]:malonyl-[acyl-carrier-protein] C-acyltransferase (decarboxylating), EC 2.3.1.179, 2.3.1.180, 2.3.1.41
   Butyryl-ACP + Malonyl-acyl-carrierprotein- => CO2 + 3-Oxohexanoyl-[acp] + ACP  (cytosol)
   Genes: BC1174 and BC1173

8. (3R)-3-Hydroxyhexanoyl-[acyl-carrier-protein]:NADP+ oxidoreductase, EC 1.1.1.100, 2.3.1.85, 2.3.1.86
   NADP + D-3-Hydroxyhexanoyl-[acp] <=> NADPH + 3-Oxohexanoyl-[acp]  (cytosol)
   Genes: BC1062 and BC4624 and BC1958 and BC4017 and BC3556 and BC3174 and BC3849

9. acetyl-CoA:[acyl-carrier-protein] S-acetyltransferase, EC 2.3.1.179, 2.3.1.180, 2.3.1.38
   Acetyl-CoA + ACP <=> CoA + Acetyl-ACP  (cytosol)
   Genes: BC1174 and BC1173

10. Acyl-[acyl-carrier-protein]:malonyl-[acyl-carrier-protein] C-acyltransferase (decarboxylating), EC 2.3.1.179, 2.3.1.180, 2.3.1.41
   Malonyl-acyl-carrierprotein- + Acetyl-ACP => CO2 + Acetoacetyl-ACP + ACP  (cytosol)
   Genes: BC1174 and BC1173

11. (3R)-3-Hydroxybutanoyl-[acyl-carrier protein]:NADP+ oxidoreductase, EC 1.1.1.100, 2.3.1.85, 2.3.1.86
   NADP + (R)-3-Hydroxybutanoyl-[acyl-carrier protein] <=> NADPH + Acetoacetyl-ACP  (cytosol)
   Genes: BC1062 and BC4624 and BC1958 and BC4017 and BC3556 and BC3174 and BC3849

12. hexanoyl-[acyl-carrier protein]:malonyl-[acyl-carrier-protein] C-acyltransferase (decarboxylating), EC 2.3.1.179, 2.3.1.180, 2.3.1.41
   H+ + Hexanoyl-ACP + Malonyl-acyl-carrierprotein- => CO2 + 3-oxooctanoyl-acp + ACP  (cytosol)
   Genes: BC1174 and BC1173

13. (3R)-3-Hydroxyoctanoyl-[acyl-carrier-protein]:NADP+ oxidoreductase, EC 1.1.1.100, 2.3.1.85, 2.3.1.86
   NADP + (R)-3-Hydroxyoctanoyl-[acyl-carrier protein] <=> NADPH + H+ + 3-oxooctanoyl-acp  (cytosol)
   Genes: BC1062 and BC4624 and BC1958 and BC4017 and BC3556 and BC3174 and BC3849

14. Decanoyl-[acyl-carrier protein]:malonyl-[acyl-carrier-protein] C-acyltransferase (decarboxylating), EC 2.3.1.179, 2.3.1.180, 2.3.1.41
   Decanoyl-ACP + Malonyl-acyl-carrierprotein- => CO2 + 3-oxododecanoyl-acp + ACP  (cytosol)
   Genes: BC1174 and BC1173

15. (3R)-3-Hydroxydodecanoyl-[acyl-carrier-protein]:NADP+ oxidoreductase, EC 1.1.1.100, 2.3.1.85, 2.3.1.86
   NADP + D-3-Hydroxydodecanoyl-[acp] <=> NADPH + 3-oxododecanoyl-acp  (cytosol)
   Genes: BC1062 and BC4624 and BC1958 and BC4017 and BC3556 and BC3174 and BC3849

16. Tetradecanoyl-[acyl-carrier protein]:malonyl-[acyl-carrier-protein] C-acyltransferase (decarboxylating), EC 2.3.1.179, 2.3.1.180, 2.3.1.41
   Myristoyl-ACP + Malonyl-acyl-carrierprotein- => CO2 + 3-oxohexadecanoyl-acp + ACP  (cytosol)
   Genes: BC1174 and BC1173

17. (3R)-3-Hydroxypalmitoyl-[acyl-carrier-protein]:NADP+ oxidoreductase, EC 1.1.1.100, 2.3.1.85, 2.3.1.86
   NADP + R-3-hydroxypalmitoyl-acyl-carrierprotein- <=> NADPH + 3-oxohexadecanoyl-acp  (cytosol)
   Genes: BC1062 and BC4624 and BC1958 and BC4017 and BC3556 and BC3174 and BC3849

18. Octanoyl-[acyl-carrier protein]:malonyl-[acyl-carrier-protein] C-acyltransferase (decarboxylating), EC 2.3.1.179, 2.3.1.180, 2.3.1.41
   Octanoyl-ACP + Malonyl-acyl-carrierprotein- => CO2 + 3-oxodecanoyl-acp + ACP  (cytosol)
   Genes: BC1174 and BC1173

19. (3R)-3-Hydroxydecanoyl-[acyl-carrier-protein]:NADP+ oxidoreductase, EC 1.1.1.100, 2.3.1.85, 2.3.1.86
   NADP + (R)-3-Hydroxydecanoyl-[acyl-carrier protein] <=> NADPH + H+ + 3-oxodecanoyl-acp  (cytosol)
   Genes: BC3174 and BC1062 and BC4624 and BC1958 and BC4017 and BC3556 and BC3849

20. Decanoyl-[acyl-carrier protein]:malonyl-CoA C-acyltransferase(decarboxylating, oxoacyl- and enoyl-reducing), EC 1.3.1.9, 2.3.1.86
   NADH + 2 H+ + (2E)-Decenoyl-[acp] => NAD + Decanoyl-ACP  (cytosol)
   Genes: BC1216

21. Butyryl-[acyl-carrier protein]:malonyl-CoA C-acyltransferase(decarboxylating, oxoacyl- and enoyl-reducing), EC 1.3.1.9, 2.3.1.86
   NADH + 2 H+ + But-2-enoyl-[acyl-carrier protein] => NAD + Butyryl-ACP  (cytosol)
   Genes: BC1216

22. rxn07579, EC 1.3.1.-, 1.3.1.9
   NADH + H+ + (2E)-Octadecenoyl-[acp] <=> NAD + Stearoyl-[acyl-carrier protein]  (cytosol)
   Genes: BC1216

23. fatty-acid--CoA ligase (hexadecenoate), peroxisomal
   ATP + CoA + hexadecenoate => PPi + AMP + Hexadecenoyl-CoA  (cytosol)
   Genes: BC4526 and BC1088 and BC3628 and BC3419 and BC0890

24. Octanoyl-[acyl-carrier protein]:malonyl-CoA C-acyltransferase(decarboxylating, oxoacyl- and enoyl-reducing), EC 1.3.1.9, 2.3.1.86
   NADH + H+ + (2E)-Octenoyl-[acp] => NAD + Octanoyl-ACP  (cytosol)
   Genes: BC1216

25. Palmitate:CoA ligase (AMP-forming), EC 6.2.1.3
   ATP + CoA + Palmitate => PPi + AMP + H+ + Palmitoyl-CoA  (cytosol)
   Genes: (BC4526 and BC1088 and BC3628 and BC0890 and BC3419) or BC2489

26. Acetyl-CoA:carbon-dioxide ligase (ADP-forming), EC 6.4.1.2
   ATP + Acetyl-CoA + H2CO3 <=> ADP + Phosphate + H+ + Malonyl-CoA  (cytosol)
   Genes: BC0474 and BC0563

27. Hexadecanoyl-[acyl-carrier protein]:malonyl-CoA C-acyltransferase(decarboxylating, oxoacyl- and enoyl-reducing), EC 1.3.1.9, 2.3.1.86
   NADH + H+ + (2E)-Hexadecenoyl-[acp] => NAD + hexadecanoyl-acp  (cytosol)
   Genes: BC1216

28. Tetradecanoyl-[acyl-carrier protein]:malonyl-CoA C-acyltransferase(decarboxylating, oxoacyl- and enoyl-reducing), EC 1.3.1.9, 2.3.1.86
   NADH + 2 H+ + (2E)-Tetradecenoyl-[acp] => NAD + Myristoyl-ACP  (cytosol)
   Genes: BC1216

29. Hexanoyl-[acyl-carrier protein]:malonyl-CoA C-acyltransferase(decarboxylating, oxoacyl- and enoyl-reducing), EC 1.3.1.9, 2.3.1.86
   NADH + H+ + (2E)-Hexenoyl-[acp] => NAD + Hexanoyl-ACP  (cytosol)
   Genes: BC1216

Subsystem: Fatty acid biosynthesis